A KEGG organism pathway
Organism: Streptococcus salivarius JIM8777 (Prokaryotes > Bacteria > Bacilli > Streptococcus)
The steps and any description are KEGG's general ones. This genome's genes are matched to them by orthology.
Only part of this genome's gene assignments is listed here.

## Reactions
  L-Methionine => S-Adenosyl-L-methionine. Orthophosphate + Diphosphate + S-Adenosyl-L-methionine <=> ATP + L-Methionine + H2O (R00177, EC 2.5.1.6). Catalysed by S-adenosylmethionine synthetase: metK (SALIVA_0966).

Name of this pathway: Biosynthesis of various plant secondary metabolites - Streptococcus salivarius JIM8777
KEGG pathway stj00999
Class: Metabolism > Biosynthesis of other secondary metabolites
